# Metabolic pathways - Corticium candelabrum (part 5 of 6)
KEGG pathway cclm01100
Organism: Corticium candelabrum (Eukaryotes > Animals > other Metazoa > Poriferans)
Derived from the reference map by orthology, which does not show that the pathway is active here.
Only part of this genome's gene assignments is listed here.

Further reactions:
* Chlorophyllide <=> Chlorophyll a. Chlorophyll a + H2O <=> Chlorophyllide + Phytol (R05618, EC 3.1.1.14). Catalysed by chlorophyllase: 134181349.
* Heme <=> Heme O. Heme + H2O + trans,trans-Farnesyl diphosphate <=> Heme O + Diphosphate (R07411, EC 2.5.1.141). Catalysed by heme o synthase: 134184574.
* alpha-D-Ribose 1-phosphate <=> D-Ribose 5-phosphate (R01057, EC 5.4.2.2, 5.4.2.7). Catalysed by phosphoglucomutase: 134185722; phosphoglucomutase / phosphopentomutase: 134190424.
* UMP <=> UTP. UTP + H2O <=> UMP + Diphosphate (R00662, EC 3.6.1.9). Catalysed by ectonucleotide pyrophosphatase/phosphodiesterase family member 1/3: 134194978.
* Riboflavin <=> FMN. FMN + H2O <=> Riboflavin + Orthophosphate (R00548, EC 3.1.3.2). Catalysed by tartrate-resistant acid phosphatase type 5: 134179132.
* FAD <=> FMN. FAD + H2O <=> AMP + FMN (R00160, EC 3.6.1.9). Catalysed by ectonucleotide pyrophosphatase/phosphodiesterase family member 1/3: 134194978.
* 1-Phosphatidyl-D-myo-inositol <=> Inositol 1-phosphate. 1-Phosphatidyl-D-myo-inositol + H2O <=> Inositol 1-phosphate + 1,2-Diacyl-sn-glycerol (R03332, EC 3.1.4.11). Catalysed by phosphatidylinositol phospholipase C, gamma-1: 134178762; phosphatidylinositol phospholipase C, eta: 134193553.
* Inositol 1-phosphate <=> myo-Inositol. Inositol 1-phosphate + H2O <=> myo-Inositol + Orthophosphate (R01185, EC 3.1.3.25). Catalysed by myo-inositol-1(or 4)-monophosphatase: 134178607.
* myo-Inositol + CDP-diacylglycerol <=> 1-Phosphatidyl-D-myo-inositol. CDP-diacylglycerol + myo-Inositol <=> CMP + 1-Phosphatidyl-D-myo-inositol (R01802, EC 2.7.8.11). Catalysed by CDP-diacylglycerol--inositol 3-phosphatidyltransferase: 134186934.
* 1-Phosphatidyl-D-myo-inositol <=> 1-Phosphatidyl-1D-myo-inositol 3-phosphate. ATP + 1-Phosphatidyl-D-myo-inositol <=> ADP + 1-Phosphatidyl-1D-myo-inositol 3-phosphate (R03362, EC 2.7.1.137). Catalysed by phosphatidylinositol 3-kinase: 134191866.
* 1-Phosphatidyl-D-myo-inositol <=> 1-Phosphatidyl-1D-myo-inositol 3-phosphate. 1-Phosphatidyl-1D-myo-inositol 3-phosphate + H2O <=> 1-Phosphatidyl-D-myo-inositol + Orthophosphate (R03363, EC 3.1.3.64). Catalysed by myotubularin: 134179455.
* 1-Phosphatidyl-D-myo-inositol <=> 1-Phosphatidyl-1D-myo-inositol 4-phosphate. 1-Phosphatidyl-1D-myo-inositol 4-phosphate + H2O <=> 1-Phosphatidyl-D-myo-inositol + Orthophosphate (R11680, EC 3.1.3.-). Catalysed by phosphatidylinositol 4-phosphatase: 134178367; phosphatidylinositol 4-phosphatase: 134195778.
* 1-Phosphatidyl-1D-myo-inositol 4-phosphate <=> 1-Phosphatidyl-D-myo-inositol 4,5-bisphosphate. 1-Phosphatidyl-D-myo-inositol 4,5-bisphosphate + H2O <=> 1-Phosphatidyl-1D-myo-inositol 4-phosphate + Orthophosphate (R04404, EC 3.1.3.36). Catalysed by inositol polyphosphate 5-phosphatase INPP5B/F: 134186493; inositol polyphosphate 5-phosphatase INPP5E: 134190455; synaptojanin: 134188725.
* 1-Phosphatidyl-1D-myo-inositol 3,4-bisphosphate <=> 1-Phosphatidyl-1D-myo-inositol 3-phosphate. 1-Phosphatidyl-1D-myo-inositol 3,4-bisphosphate + H2O <=> 1-Phosphatidyl-1D-myo-inositol 3-phosphate + Orthophosphate (R07299, EC 3.1.3.66). Catalysed by inositol polyphosphate-4-phosphatase: 134189464.
* (GlcN)1 (Ino(acyl)-P)1 (Man)4 (EtN)1 (P)1 <=> (GlcN)1 (Ino(acyl)-P)1 (Man)4 (EtN)2 (P)2. Phosphatidylethanolamine + G00140 <=> 1,2-Diacyl-sn-glycerol + G00141 (R05923, EC 2.7.-.-). Catalysed by GPI ethanolamine phosphate transferase 2/3 subunit F: 134179521.
* (GlcN)1 (Ino(acyl)-P)1 (Man)4 (EtN)2 (P)2 <=> (GlcN)1 (Ino(acyl)-P)1 (Man)4 (EtN)3 (P)3. Phosphatidylethanolamine + G00141 <=> 1,2-Diacyl-sn-glycerol + G00151 (R05924, EC 2.7.-.-). Catalysed by GPI ethanolamine phosphate transferase 2/3 subunit F: 134179521.
* L-Homocysteine <=> L-Methionine. S-Methyl-L-methionine + L-Homocysteine <=> 2 L-Methionine (R11063, EC 2.1.1.10). Catalysed by homocysteine S-methyltransferase: 134195629.
* UDP-glucose <=> D-Glucose 1-phosphate. UDP-glucose + H2O <=> UMP + D-Glucose 1-phosphate (R00287, EC 3.6.1.9). Catalysed by ectonucleotide pyrophosphatase/phosphodiesterase family member 1/3: 134194978.
* alpha,alpha-Trehalose <=> D-Glucose. alpha,alpha-Trehalose + H2O <=> 2 D-Glucose (R00010, EC 3.2.1.28). Catalysed by alpha,alpha-trehalase: 134179474.
* D-Glucuronolactone <=> D-Glucarate. D-Glucuronolactone + NAD+ + 2 H2O <=> D-Glucarate + NADH + H+ (R02957, EC 1.2.1.3). Catalysed by aldehyde dehydrogenase family 9 member A1: 134191072; aldehyde dehydrogenase family 7 member A1: 134191856.
* (GlcNAc)3 (Man)3 (Asn)1 <=> (GlcNAc)3 (LFuc)1 (Man)3 (Asn)1. GDP-L-fucose + G00014 <=> GDP + G10770 (R09319, EC 2.4.1.68). Catalysed by glycoprotein 6-alpha-L-fucosyltransferase: 134190690.
* Indole-3-acetaldehyde <=> Indole-3-acetate. Indole-3-acetaldehyde + NAD+ + H2O <=> Indole-3-acetate + NADH + H+ (R02678, EC 1.2.1.3). Catalysed by aldehyde dehydrogenase family 9 member A1: 134191072; aldehyde dehydrogenase family 7 member A1: 134191856.
* (Indol-3-yl)acetamide <=> Indole-3-acetate. (Indol-3-yl)acetamide + H2O <=> Indole-3-acetate + Ammonia (R03096, EC 3.5.1.4). Catalysed by amidase: 134186987.
* L-Formylkynurenine <=> Formylanthranilate. L-Formylkynurenine + H2O <=> Formylanthranilate + L-Alanine (R03936, EC 3.7.1.3). Catalysed by kynureninase: 134185545.
* Anthranilate <=> L-Kynurenine. L-Kynurenine + H2O <=> Anthranilate + L-Alanine (R00987, EC 3.7.1.3). Catalysed by kynureninase: 134185545.
* L-Kynurenine <=> 4-(2-Aminophenyl)-2,4-dioxobutanoate. L-Kynurenine + 2-Oxoglutarate <=> 4-(2-Aminophenyl)-2,4-dioxobutanoate + L-Glutamate (R01956, EC 2.6.1.7). Catalysed by kynurenine---oxoglutarate transaminase / cysteine-S-conjugate beta-lyase / glutamine---phenylpyruvate transaminase: 134190554.
* 3-Hydroxyanthranilate <=> Cinnavalininate. 2 3-Hydroxyanthranilate + 4 Oxygen <=> Cinnavalininate + 2 Superoxide + 2 Hydrogen peroxide + 2 H+ (R02670, EC 1.11.1.6). Catalysed by catalase: 134195199.
* Nicotinate D-ribonucleotide <=> Nicotinate. Nicotinate D-ribonucleotide + Diphosphate + ADP + Orthophosphate <=> Nicotinate + 5-Phospho-alpha-D-ribose 1-diphosphate + ATP + H2O + H+ (R01724, EC 6.3.4.21). Catalysed by nicotinate phosphoribosyltransferase: 134195392.
* Nicotinate D-ribonucleotide <=> Deamino-NAD+. Deamino-NAD+ + H2O <=> AMP + Nicotinate D-ribonucleotide (R03004, EC 3.6.1.22, 3.6.1.9). Catalysed by ectonucleotide pyrophosphatase/phosphodiesterase family member 1/3: 134194978; NAD+ diphosphatase: 134193611.
* NAD+ <=> Nicotinamide. NAD+ + H2O <=> Nicotinamide + ADP-ribose (R00102, EC 3.2.2.6). Catalysed by ADP-ribosyl cyclase 1: 134180281.
* NAD+ <=> Nicotinamide. NAD+ + Histone N6-acetyl-L-lysine + H2O <=> Nicotinamide + Histone-L-lysine + O-Acetyl-ADP-ribose + H+ (R10633, EC 2.3.1.286). Catalysed by NAD-dependent protein deacetylase sirtuin 2: 134180172; NAD-dependent protein deacetylase sirtuin 3: 134180597.
* NAD+ <=> Nicotinamide. NAD+ + Protein N6-acetyl-L-lysine + H2O <=> Nicotinamide + Protein lysine + O-Acetyl-ADP-ribose + H+ (R10634, EC 2.3.1.286). Catalysed by NAD-dependent protein deacetylase sirtuin 2: 134180172; NAD-dependent protein deacetylase sirtuin 3: 134180597.
* NAD+ <=> NADP+. NADPH + NAD+ + H+ <=> NADP+ + NADH + H+ (R13176, EC 7.1.1.1). Catalysed by proton-translocating NAD(P)+ transhydrogenase: 134198120.
* dGDP <=> dGTP. dGTP + Pyruvate <=> dGDP + Phosphoenolpyruvate (R01858, EC 2.7.1.40). Catalysed by pyruvate kinase: 134187561.
* dCDP <=> dCMP. ATP + dCMP <=> ADP + dCDP (R01665, EC 2.7.4.14). Catalysed by UMP-CMP kinase: 134183783.
* dCDP <=> dCMP. dCDP + H2O <=> dCMP + Orthophosphate (R01667, EC 3.6.1.12). Catalysed by dCTP diphosphatase: 134181921.
* Links Enzyme N6-(lipoyl)lysine + 4-Methyl-2-oxopentanoate and [Dihydrolipoyllysine-residue (2-methylpropanoyl)transferase] S-(3-methylbutanoyl)dihydrolipoyllysine. 4-Methyl-2-oxopentanoate + Enzyme N6-(lipoyl)lysine <=> [Dihydrolipoyllysine-residue (2-methylpropanoyl)transferase] S-(3-methylbutanoyl)dihydrolipoyllysine + CO2 (R01702, EC 1.2.4.4). Catalysed by 2-oxoisovalerate dehydrogenase E1 component subunit alpha: 134180098; 2-oxoisovalerate dehydrogenase E1 component subunit beta: 134187020.
* 5alpha-Campestan-3-one <=> Campest-4-en-3-one. Campest-4-en-3-one + NADPH + H+ <=> 5alpha-Campestan-3-one + NADP+ (R07429, EC 1.3.1.22). Catalysed by steroid 5-alpha-reductase: 134183836.
* Ascorbate <=> Dehydroascorbate. Dehydroascorbate + 2 Glutathione <=> Glutathione disulfide + Ascorbate (R01108, EC 1.8.5.1). Catalysed by glutathione dehydrogenase/transferase: 134177221.
* L-Arginine <=> N(omega)-Hydroxyarginine. L-Arginine + Oxygen + NADPH + H+ <=> N(omega)-Hydroxyarginine + NADP+ + H2O (R00558, EC 1.14.13.39). Catalysed by nitric-oxide synthase, brain: 134197323.
* N(omega)-Hydroxyarginine <=> Nitric oxide. NADPH + 2 N(omega)-Hydroxyarginine + 2 Oxygen + H+ <=> NADP+ + 2 Nitric oxide + 2 L-Citrulline + 2 H2O (R00111, EC 1.14.13.39). Catalysed by nitric-oxide synthase, brain: 134197323.
* 4-Guanidinobutanamide <=> 4-Guanidinobutanoate. 4-Guanidinobutanamide + H2O <=> 4-Guanidinobutanoate + Ammonia (R03180, EC 3.5.1.4). Catalysed by amidase: 134186987.
* D-Arginine <=> 5-Guanidino-2-oxopentanoate. D-Arginine + H2O + Oxygen <=> 5-Guanidino-2-oxopentanoate + Ammonia + Hydrogen peroxide (R02923, EC 1.4.3.3). Catalysed by D-amino-acid oxidase: 134189420.
* L-Citrulline <=> L-Arginine. 2 L-Arginine + 4 Oxygen + 3 NADPH + 3 H+ <=> 2 Nitric oxide + 2 L-Citrulline + 3 NADP+ + 4 H2O (R00557, EC 1.14.13.39). Catalysed by nitric-oxide synthase, brain: 134197323.
* Pyridoxal phosphate <=> Pyridoxamine phosphate. Pyridoxamine phosphate + H2O + Oxygen <=> Pyridoxal phosphate + Ammonia + Hydrogen peroxide (R00277, EC 1.4.3.5). Catalysed by pyridoxamine 5'-phosphate oxidase: 134189502.
* Pyridoxamine phosphate <=> Pyridoxamine. ATP + Pyridoxamine <=> ADP + Pyridoxamine phosphate (R02493, EC 2.7.1.35). Catalysed by pyridoxine kinase: 134187063.
* Pyridoxamine phosphate <=> Pyridoxamine. Pyridoxamine + Orthophosphate <=> Pyridoxamine phosphate + H2O (R02494, EC 3.1.3.74). Catalysed by pyridoxal phosphate phosphatase PHOSPHO2: 134193146.
* D-Gluconic acid <=> D-Glucono-1,5-lactone. D-Glucono-1,5-lactone + H2O <=> D-Gluconic acid (R01519, EC 3.1.1.17). Catalysed by gluconolactonase: 134197529.
* D-Gluconic acid <=> 6-Phospho-D-gluconate. ATP + D-Gluconic acid <=> ADP + 6-Phospho-D-gluconate (R01737, EC 2.7.1.12). Catalysed by gluconokinase: 134191996.
* O-Phospho-L-serine <=> L-Cysteine. O-Phospho-L-serine + Hydrogen sulfide <=> L-Cysteine + Orthophosphate (R07274, EC 2.5.1.47). Catalysed by cysteine synthase: 134189610.
* Tryptamine <=> Indole-3-acetaldehyde. Tryptamine + H2O + Oxygen <=> Indole-3-acetaldehyde + Ammonia + Hydrogen peroxide (R02173, EC 1.4.3.4). Catalysed by monoamine oxidase: 134183871.
* Tryptamine <=> N-Methyltryptamine. S-Adenosyl-L-methionine + Tryptamine <=> S-Adenosyl-L-homocysteine + N-Methyltryptamine (R02174, EC 2.1.1.49). Catalysed by methyltransferase: 134194095.
* 11beta-Hydroxyandrost-4-ene-3,17-dione <=> Adrenosterone. 11beta-Hydroxyandrost-4-ene-3,17-dione + NADP+ <=> Adrenosterone + NADPH + H+ (R04758, EC 1.1.1.146). Catalysed by corticosteroid 11-beta-dehydrogenase isozyme 1: 134179293.
* Androstenedione <=> 5alpha-Androstane-3,17-dione. 5alpha-Androstane-3,17-dione + NADP+ <=> Androstenedione + NADPH + H+ (R10242, EC 1.3.1.22). Catalysed by 3-oxo-5-alpha-steroid 4-dehydrogenase 3 / polyprenol reductase: 134190529.
* Progesterone <=> 20alpha-Hydroxy-4-pregnen-3-one. 20alpha-Hydroxy-4-pregnen-3-one + NAD+ <=> Progesterone + NADH + H+ (R02207, EC 1.1.1.149). Catalysed by 20alpha/3alpha-hydroxysteroid dehydrogenase / dihydrodiol dehydrogenase: 134183966.
* Progesterone <=> 20alpha-Hydroxy-4-pregnen-3-one. 20alpha-Hydroxy-4-pregnen-3-one + NADP+ <=> Progesterone + NADPH + H+ (R02209, EC 1.1.1.149). Catalysed by 20alpha/3alpha-hydroxysteroid dehydrogenase / dihydrodiol dehydrogenase: 134183966.
* Estrone <=> Estradiol-17beta. Estradiol-17beta + NAD+ <=> Estrone + NADH + H+ (R02352, EC 1.1.1.62). Catalysed by 17beta-estradiol 17-dehydrogenase / very-long-chain 3-oxoacyl-CoA reductase: 134193374.
* Estriol <=> 16alpha-Hydroxyestrone. Estriol + NAD+ <=> 16alpha-Hydroxyestrone + NADH + H+ (R04681, EC 1.1.1.62). Catalysed by 17beta-estradiol 17-dehydrogenase / very-long-chain 3-oxoacyl-CoA reductase: 134193374.
* Estriol <=> 16alpha-Hydroxyestrone. Estriol + NADP+ <=> 16alpha-Hydroxyestrone + NADPH + H+ (R04682, EC 1.1.1.62). Catalysed by 17beta-estradiol 17-dehydrogenase / very-long-chain 3-oxoacyl-CoA reductase: 134193374.
* Estrone <=> Estradiol-17beta. Estradiol-17beta + NADP+ <=> Estrone + NADPH + H+ (R02353, EC 1.1.1.62). Catalysed by 17beta-estradiol 17-dehydrogenase / very-long-chain 3-oxoacyl-CoA reductase: 134193374.
* dTMP <=> dTDP. dTDP + H2O <=> dTMP + Orthophosphate (R02092, EC 3.6.1.5). Catalysed by apyrase: 134186954.
* dTDP <=> dTTP. dTTP + H2O <=> dTDP + Orthophosphate (R02095, EC 3.6.1.5). Catalysed by apyrase: 134186954.
* dTTP <=> dTMP. dTTP + H2O <=> dTMP + Diphosphate (R11323, EC 3.6.1.9). Catalysed by ectonucleotide pyrophosphatase/phosphodiesterase family member 1/3: 134194978.
* Thymidine <=> dTMP. dTMP + H2O <=> Thymidine + Orthophosphate (R01569, EC 3.1.3.89). Catalysed by 5'-deoxynucleotidase: 134196004.
* Thomsen-Friedenreich antigen <=> Sialyl T antigen. CMP-N-acetylneuraminate + Thomsen-Friedenreich antigen <=> CMP + Sialyl T antigen (R05913, EC 2.4.3.4). Catalysed by beta-galactoside alpha-2,3-sialyltransferase (sialyltransferase 4A): 134178689, 134197014.
* Biotin <=> Biotinyl-5'-AMP. ATP + Biotin <=> Diphosphate + Biotinyl-5'-AMP (R01074, EC 6.3.4.10, 6.3.4.11, 6.3.4.15, 6.3.4.9). Catalysed by biotin---protein ligase: 134192089.
* Biotinyl-5'-AMP <=> Holo-[carboxylase]. Biotinyl-5'-AMP + Apo-[carboxylase] <=> AMP + Holo-[carboxylase] (R05145, EC 6.3.4.10, 6.3.4.11, 6.3.4.15, 6.3.4.9). Catalysed by biotin---protein ligase: 134192089.
* S-Adenosyl-L-homocysteine <=> S-Adenosyl-L-methionine. S-Adenosyl-L-methionine + Glycine <=> S-Adenosyl-L-homocysteine + Sarcosine (R00367, EC 2.1.1.20). Catalysed by glycine N-methyltransferase: 134180342.
* 6-Lactoyl-5,6,7,8-tetrahydropterin <=> Tetrahydrobiopterin. Tetrahydrobiopterin + NADP+ <=> 6-Lactoyl-5,6,7,8-tetrahydropterin + NADPH + H+ (R01813, EC 1.1.1.153). Catalysed by sepiapterin reductase: 134182029.
* Tetrahydrobiopterin <=> Dihydrobiopterin. Dihydrobiopterin + NADH + H+ <=> Tetrahydrobiopterin + NAD+ (R01793, EC 1.5.1.34). Catalysed by dihydropteridine reductase: 134185814.
* 7,8-Dihydrobiopterin <=> Sepiapterin. 7,8-Dihydrobiopterin + NADP+ <=> Sepiapterin + NADPH + H+ (R02975, EC 1.1.1.153). Catalysed by sepiapterin reductase: 134182029.
* Tetrahydrobiopterin <=> Dihydrobiopterin. Dihydrobiopterin + NADPH + H+ <=> Tetrahydrobiopterin + NADP+ (R01794, EC 1.5.1.34). Catalysed by dihydropteridine reductase: 134185814.
* 4a-Hydroxytetrahydrobiopterin <=> Dihydrobiopterin. 4a-Hydroxytetrahydrobiopterin <=> Dihydrobiopterin + H2O (R04734, EC 4.2.1.96). Catalysed by 4a-hydroxytetrahydrobiopterin dehydratase: 134177017.
* 6-(1'-Hydroxy-2'-oxopropyl)-tetrahydropterin <=> 6-Pyruvoyltetrahydropterin. 6-(1'-Hydroxy-2'-oxopropyl)-tetrahydropterin + NADP+ <=> 6-Pyruvoyltetrahydropterin + NADPH + H+ (R11763, EC 1.1.1.153). Catalysed by sepiapterin reductase: 134182029.
* Tetrahydrobiopterin <=> 7,8-Dihydrobiopterin. Tetrahydrobiopterin + NADP+ <=> 7,8-Dihydrobiopterin + NADPH + H+ (R11765, EC 1.5.1.3). Catalysed by dihydrofolate reductase: 134177539.
* Tyramine <=> 4-Hydroxyphenylacetaldehyde. Tyramine + H2O + Oxygen <=> 4-Hydroxyphenylacetaldehyde + Ammonia + Hydrogen peroxide (R02382, EC 1.4.3.4). Catalysed by monoamine oxidase: 134183871.
* Sphinganine <=> Sphinganine 1-phosphate. ATP + Sphinganine <=> ADP + Sphinganine 1-phosphate (R02976, EC 2.7.1.91). Catalysed by sphingosine kinase: 134183886.
* Ethanolamine phosphate <=> Acetaldehyde. Ethanolamine phosphate + H2O <=> Acetaldehyde + Ammonia + Orthophosphate (R00748, EC 4.2.3.2). Catalysed by ethanolamine-phosphate phospho-lyase: 134190173.
* Sphinganine <=> Dihydroceramide. Dihydroceramide + H2O <=> Fatty acid + Sphinganine (R06518, EC 3.5.1.23). Catalysed by dihydroceramidase: 134185025.
* Sphinganine <=> Sphinganine 1-phosphate. Sphinganine 1-phosphate + H2O <=> Sphinganine + Orthophosphate (R06520, EC 3.1.3.4). Catalysed by phospholipid phosphatase: 134185633; sphingosine-1-phosphate phosphatase 1: 134180001.
* N-Acylsphingosine <=> Ceramide 1-phosphate. ATP + N-Acylsphingosine <=> ADP + Ceramide 1-phosphate (R01495, EC 2.7.1.138). Catalysed by ceramide kinase: 134197209.
* Sphingosine <=> Sphingosine 1-phosphate. Sphingosine 1-phosphate + H2O <=> Sphingosine + Orthophosphate (R06521, EC 3.1.3.4). Catalysed by phospholipid phosphatase: 134185633; sphingosine-1-phosphate phosphatase 1: 134180001.
* N-Acylsphingosine <=> Glucosylceramide. Glucosylceramide + H2O <=> D-Glucose + N-Acylsphingosine (R01498, EC 3.2.1.45). Catalysed by glucosylceramidase: 134196243.
* N-Acylsphingosine <=> Sphingomyelin. Sphingomyelin + H2O <=> N-Acylsphingosine + Choline phosphate (R02541, EC 3.1.4.12). Catalysed by sphingomyelin phosphodiesterase 4: 134184150.
* Galactosylceramide <=> GM4. Galactosylceramide + N-Acetylneuraminate <=> GM4 + H2O (R04018, EC 3.2.1.18). Catalysed by sialidase-1: 134187966.
* N-Acylsphingosine <=> Ceramide 1-phosphate. Ceramide 1-phosphate + H2O <=> N-Acylsphingosine + Orthophosphate (R06522, EC 3.1.3.4). Catalysed by phospholipid phosphatase: 134185633; sphingosine-1-phosphate phosphatase 1: 134180001.
* S-(Hydroxymethyl)glutathione <=> S-Formylglutathione. S-(Hydroxymethyl)glutathione + NAD+ <=> S-Formylglutathione + NADH + H+ (R06983, EC 1.1.1.284). Catalysed by S-(hydroxymethyl)glutathione dehydrogenase / alcohol dehydrogenase: 134176617.
* S-Formylglutathione <=> Formate. S-Formylglutathione + H2O <=> Formate + Glutathione (R00527, EC 3.1.2.12). Catalysed by S-formylglutathione hydrolase: 134181375.
* (GlcNAc)2 (Man)5 (Asn)1 <=> (GlcNAc)3 (Man)5 (Asn)1. UDP-N-acetyl-D-glucosamine + G00012 <=> UDP + G00013 (R05983, EC 2.4.1.101). Catalysed by alpha-1,3-mannosyl-glycoprotein beta-1,2-N-acetylglucosaminyltransferase: 134187961.
* (GalNAc)2 (GlcA)1 (S)2 <=> DWA-2. G12336 + H2O <=> DWA-2 + N-Acetylgalactosamine 4-sulfate (R07825, EC 3.2.1.35). Catalysed by hyaluronoglucosaminidase: 134191955.
* Molybdoenzyme molybdenum cofactor <=> Thio-molybdenum cofactor. Molybdoenzyme molybdenum cofactor + L-Cysteine + Reduced acceptor + H+ <=> Thio-molybdenum cofactor + L-Alanine + H2O + Acceptor (R11583, EC 2.8.1.9). Catalysed by molybdenum cofactor sulfurtransferase: 134194705.
* Dopamine <=> 3,4-Dihydroxyphenylacetaldehyde. Dopamine + H2O + Oxygen <=> 3,4-Dihydroxyphenylacetaldehyde + Ammonia + Hydrogen peroxide (R04300, EC 1.4.3.4). Catalysed by monoamine oxidase: 134183871.
* Dopamine <=> 3-Methoxytyramine. S-Adenosyl-L-methionine + Dopamine <=> S-Adenosyl-L-homocysteine + 3-Methoxytyramine (R04301, EC 2.1.1.6). Catalysed by catechol O-methyltransferase: 134181164.
* 3-Methoxytyramine <=> 3-Methoxy-4-hydroxyphenylacetaldehyde. 3-Methoxytyramine + H2O + Oxygen <=> 3-Methoxy-4-hydroxyphenylacetaldehyde + Hydrogen peroxide + Ammonia (R04890, EC 1.4.3.4). Catalysed by monoamine oxidase: 134183871.
* Homovanillate <=> 3,4-Dihydroxyphenylacetate. S-Adenosyl-L-methionine + 3,4-Dihydroxyphenylacetate <=> S-Adenosyl-L-homocysteine + Homovanillate (R03304, EC 2.1.1.6). Catalysed by catechol O-methyltransferase: 134181164.
* 5-Oxoproline <=> L-Glutamate. ATP + 5-Oxoproline + 2 H2O <=> ADP + Orthophosphate + L-Glutamate (R00251, EC 3.5.2.9). Catalysed by 5-oxoprolinase (ATP-hydrolysing): 134178255.
* Propanoate <=> Propanoyl-CoA. ATP + Propanoate + CoA <=> AMP + Diphosphate + Propanoyl-CoA (R00925, EC 6.2.1.17). Catalysed by propionyl-CoA synthetase: 134194491.
* D-myo-Inositol 1,4,5-trisphosphate <=> 1D-myo-Inositol 1,4-bisphosphate. D-myo-Inositol 1,4,5-trisphosphate + H2O <=> 1D-myo-Inositol 1,4-bisphosphate + Orthophosphate (R03394, EC 3.1.3.56). Catalysed by inositol polyphosphate 5-phosphatase INPP5J/K: 134196807.
* 1D-myo-Inositol 1,4-bisphosphate <=> myo-Inositol 4-phosphate. 1D-myo-Inositol 1,4-bisphosphate + H2O <=> myo-Inositol 4-phosphate + Orthophosphate (R03393, EC 3.1.3.57). Catalysed by inositol polyphosphate 1-phosphatase: 134190873.
* myo-Inositol 4-phosphate <=> myo-Inositol. myo-Inositol 4-phosphate + H2O <=> myo-Inositol + Orthophosphate (R01186, EC 3.1.3.25). Catalysed by myo-inositol-1(or 4)-monophosphatase: 134178607.
* 1D-myo-Inositol 1,3,4,5-tetrakisphosphate <=> 1D-myo-Inositol 1,3,4-trisphosphate. ATP + 1D-myo-Inositol 1,3,4-trisphosphate <=> ADP + 1D-myo-Inositol 1,3,4,5-tetrakisphosphate (R03428, EC 2.7.1.159). Catalysed by inositol-1,3,4-trisphosphate 5/6-kinase / inositol-tetrakisphosphate 1-kinase: 134179891.
* 4-Aminobutyraldehyde <=> 4-Aminobutanoate. 4-Aminobutyraldehyde + NADP+ + H2O <=> 4-Aminobutanoate + NADPH + H+ (R01986, EC 1.2.1.3). Catalysed by aldehyde dehydrogenase family 9 member A1: 134191072; aldehyde dehydrogenase family 7 member A1: 134191856.
* 4-Aminobutyraldehyde <=> 4-Aminobutanoate. 4-Aminobutyraldehyde + NAD+ + H2O <=> 4-Aminobutanoate + NADH + H+ (R02549, EC 1.2.1.3). Catalysed by aldehyde dehydrogenase family 9 member A1: 134191072; aldehyde dehydrogenase family 7 member A1: 134191856.
* Putrescine <=> N-Acetylputrescine. Acetyl-CoA + Putrescine <=> CoA + N-Acetylputrescine (R01154, EC 2.3.1.57). Catalysed by diamine N-acetyltransferase: 134196499.
* L-Noradrenaline <=> 3,4-Dihydroxymandelaldehyde. L-Noradrenaline + H2O + Oxygen <=> 3,4-Dihydroxymandelaldehyde + Ammonia + Hydrogen peroxide (R02532, EC 1.4.3.4). Catalysed by monoamine oxidase: 134183871.
* 3,4-Dihydroxymandelaldehyde <=> L-Adrenaline. L-Adrenaline + H2O + Oxygen <=> 3,4-Dihydroxymandelaldehyde + Methylamine + Hydrogen peroxide (R02919, EC 1.4.3.4). Catalysed by monoamine oxidase: 134183871.
* L-Adrenaline <=> L-Metanephrine. S-Adenosyl-L-methionine + L-Adrenaline <=> S-Adenosyl-L-homocysteine + L-Metanephrine (R02920, EC 2.1.1.6). Catalysed by catechol O-methyltransferase: 134181164.
* L-Metanephrine <=> 3-Methoxy-4-hydroxyphenylglycolaldehyde. L-Metanephrine + H2O + Oxygen <=> 3-Methoxy-4-hydroxyphenylglycolaldehyde + Hydrogen peroxide + Methylamine (R04894, EC 1.4.3.4). Catalysed by monoamine oxidase: 134183871.
* 3,4-Dihydroxymandelaldehyde <=> 3,4-Dihydroxyphenylethyleneglycol. 3,4-Dihydroxyphenylethyleneglycol + NAD+ <=> 3,4-Dihydroxymandelaldehyde + NADH + H+ (R04880, EC 1.1.1.1). Catalysed by S-(hydroxymethyl)glutathione dehydrogenase / alcohol dehydrogenase: 134176617.
* 3,4-Dihydroxyphenylethyleneglycol <=> 3-Methoxy-4-hydroxyphenylethyleneglycol. S-Adenosyl-L-methionine + 3,4-Dihydroxyphenylethyleneglycol <=> S-Adenosyl-L-homocysteine + 3-Methoxy-4-hydroxyphenylethyleneglycol (R04881, EC 2.1.1.6). Catalysed by catechol O-methyltransferase: 134181164.
* 3,4-Dihydroxymandelate <=> 3-Methoxy-4-hydroxymandelate. S-Adenosyl-L-methionine + 3,4-Dihydroxymandelate <=> S-Adenosyl-L-homocysteine + 3-Methoxy-4-hydroxymandelate (R04887, EC 2.1.1.6). Catalysed by catechol O-methyltransferase: 134181164.
* L-Noradrenaline <=> L-Normetanephrine. S-Adenosyl-L-methionine + L-Noradrenaline <=> S-Adenosyl-L-homocysteine + L-Normetanephrine (R02534, EC 2.1.1.6). Catalysed by catechol O-methyltransferase: 134181164.
* L-Normetanephrine <=> 3-Methoxy-4-hydroxyphenylglycolaldehyde. L-Normetanephrine + H2O + Oxygen <=> 3-Methoxy-4-hydroxyphenylglycolaldehyde + Ammonia + Hydrogen peroxide (R04893, EC 1.4.3.4). Catalysed by monoamine oxidase: 134183871.
* 3'-Phosphoadenylyl sulfate <=> Adenylyl sulfate. 3'-Phosphoadenylyl sulfate + H2O <=> Adenylyl sulfate + Orthophosphate (R00508, EC 3.1.3.7). Catalysed by 3'(2'), 5'-bisphosphate nucleotidase: 134180650; Golgi-resident PAP phosphatase: 134183506.
* UDP-alpha-D-galactose <=> Lactose. UDP-alpha-D-galactose + D-Glucose <=> UDP + Lactose (R00503, EC 2.4.1.22). Catalysed by beta-1,4-galactosyltransferase 1: 134186329.
* Lactose <=> alpha-D-Glucose + D-Galactose. Lactose + H2O <=> alpha-D-Glucose + D-Galactose (R01678, EC 3.2.1.23). Catalysed by beta-galactosidase: 134181456, 134193014; beta-galactosidase: 134179830.
* Raffinose <=> Sucrose. Raffinose + H2O <=> D-Galactose + Sucrose (R01103, EC 3.2.1.22). Catalysed by alpha-galactosidase: 134183341, 134184274, 134184612, 134186809, 134191551, 134192321, 134193045, 134194020, 134194089.
* Melibiose <=> D-Glucose. Melibiose + H2O <=> D-Galactose + D-Glucose (R01101, EC 3.2.1.22). Catalysed by alpha-galactosidase: 134183341, 134184274, 134184612, 134186809, 134191551, 134192321, 134193045, 134194020, 134194089.
* D-Gal alpha 1->6D-Gal alpha 1->6D-Glucose <=> D-Galactose. D-Gal alpha 1->6D-Gal alpha 1->6D-Glucose + H2O <=> D-Galactose + Melibiose (R05549, EC 3.2.1.22). Catalysed by alpha-galactosidase: 134183341, 134184274, 134184612, 134186809, 134191551, 134192321, 134193045, 134194020, 134194089.
* Raffinose <=> Stachyose. Stachyose + H2O <=> Raffinose + D-Galactose (R03634, EC 3.2.1.22). Catalysed by alpha-galactosidase: 134183341, 134184274, 134184612, 134186809, 134191551, 134192321, 134193045, 134194020, 134194089.
* 1-Alkyl-2-acylglycerol <=> 1-Alkyl-2-acylglycerophosphoethanolamine. CDP-ethanolamine + 1-Alkyl-2-acylglycerol <=> CMP + 1-Alkyl-2-acylglycerophosphoethanolamine (R06364, EC 2.7.8.1). Catalysed by choline/ethanolamine phosphotransferase: 134188720.
* sn-Glycerol 3-phosphate <=> Glycerone phosphate. sn-Glycerol 3-phosphate + NAD+ <=> Glycerone phosphate + NADH + H+ (R00842, EC 1.1.1.8). Catalysed by glycerol-3-phosphate dehydrogenase (NAD+): 134186373.
* sn-Glycerol 3-phosphate <=> Glycerol. ATP + Glycerol <=> ADP + sn-Glycerol 3-phosphate (R00847, EC 2.7.1.30). Catalysed by glycerol kinase: 134177264.
* sn-Glycerol 3-phosphate <=> Glycerone phosphate. sn-Glycerol 3-phosphate + FAD <=> Glycerone phosphate + FADH2 (R00848, EC 1.1.5.3). Catalysed by glycerol-3-phosphate dehydrogenase: 134193601.
* 1-Alkyl-2-acetyl-sn-glycerol <=> 2-Acetyl-1-alkyl-sn-glycero-3-phosphocholine. CDP-choline + 1-Alkyl-2-acetyl-sn-glycerol <=> CMP + 2-Acetyl-1-alkyl-sn-glycero-3-phosphocholine (R04321, EC 2.7.8.2). Catalysed by choline/ethanolamine phosphotransferase: 134188720.
* 1-Organyl-2-lyso-sn-glycero-3-phosphocholine <=> 1-Radyl-2-acyl-sn-glycero-3-phosphocholine. 1-Radyl-2-acyl-sn-glycero-3-phosphocholine + H2O <=> 1-Organyl-2-lyso-sn-glycero-3-phosphocholine + Carboxylate (R07387, EC 3.1.1.4). Catalysed by calcium-independent phospholipase A2: 134184091.
* 2-Acetyl-1-alkyl-sn-glycero-3-phosphocholine <=> 1-Organyl-2-lyso-sn-glycero-3-phosphocholine. 2-Acetyl-1-alkyl-sn-glycero-3-phosphocholine + H2O <=> 1-Organyl-2-lyso-sn-glycero-3-phosphocholine + Acetate (R04452, EC 3.1.1.47). Catalysed by platelet-activating factor acetylhydrolase IB subunit beta/gamma: 134176807.
* cis-4-Hydroxy-D-proline <=> 1-Pyrroline-4-hydroxy-2-carboxylate. cis-4-Hydroxy-D-proline + Oxygen <=> 1-Pyrroline-4-hydroxy-2-carboxylate + Hydrogen peroxide (R04221, EC 1.4.3.3). Catalysed by D-amino-acid oxidase: 134189420.
* 3-(Methylthio)propanoate <=> 1,2-Dihydroxy-5-(methylthio)pent-1-en-3-one. 1,2-Dihydroxy-5-(methylthio)pent-1-en-3-one + Oxygen <=> 3-(Methylthio)propanoate + Formate + CO (R07363, EC 1.13.11.53). Catalysed by 1,2-dihydroxy-3-keto-5-methylthiopentene dioxygenase: 134195989.
* Phytic acid <=> 1-Diphosinositol pentakisphosphate. ATP + Phytic acid <=> ADP + 1-Diphosinositol pentakisphosphate (R05799, EC 2.7.4.24). Catalysed by inositol-hexakisphosphate/diphosphoinositol-pentakisphosphate 1-kinase: 134197250.
* 1-Diphosinositol pentakisphosphate <=> 1D-myo-Inositol 1,5-bis(diphosphate) 2,3,4,6-tetrakisphosphate. ATP + 1-Diphosinositol pentakisphosphate <=> ADP + 1D-myo-Inositol 1,5-bis(diphosphate) 2,3,4,6-tetrakisphosphate (R10548, EC 2.7.4.21). Catalysed by inositol-hexakisphosphate 5-kinase: 134193220.
* Phytic acid <=> 5-PP-InsP5. ATP + Phytic acid <=> ADP + 5-PP-InsP5 (R09087, EC 2.7.4.21). Catalysed by inositol-hexakisphosphate 5-kinase: 134193220.
* 5-PP-InsP5 <=> 1D-myo-Inositol 1,5-bis(diphosphate) 2,3,4,6-tetrakisphosphate. ATP + 5-PP-InsP5 <=> ADP + 1D-myo-Inositol 1,5-bis(diphosphate) 2,3,4,6-tetrakisphosphate (R08964, EC 2.7.4.24). Catalysed by inositol-hexakisphosphate/diphosphoinositol-pentakisphosphate 1-kinase: 134197250.
* 1-Acylglycerol <=> 1-Acyl-sn-glycerol 3-phosphate. ATP + 1-Acylglycerol <=> ADP + 1-Acyl-sn-glycerol 3-phosphate (R02757, EC 2.7.1.94). Catalysed by acylglycerol kinase: 134189798.
* Lactosylceramide <=> Globotriaosylceramide. H2O + Globotriaosylceramide <=> D-Galactose + Lactosylceramide (R05961, EC 3.2.1.22). Catalysed by alpha-galactosidase: 134183341, 134184274, 134184612, 134186809, 134191551, 134192321, 134193045, 134194020, 134194089.
* Galactosylgloboside <=> Monosialylgalactosylgloboside. CMP-N-acetylneuraminate + Galactosylgloboside <=> CMP + Monosialylgalactosylgloboside (R05967, EC 2.4.3.2). Catalysed by beta-galactoside alpha-2,3-sialyltransferase (sialyltransferase 4A): 134178689, 134197014.
* GM3 <=> GM2. UDP-N-acetyl-D-galactosamine + GM3 <=> UDP + GM2 (R05939, EC 2.4.1.92). Catalysed by (N-Acetylneuraminyl)-galactosylglucosylceramide N-acetylgalactosaminyltransferase: 134186469.
* GM1 <=> GD1a. CMP-N-acetylneuraminate + GM1 <=> CMP + GD1a (R05942, EC 2.4.3.2). Catalysed by beta-galactoside alpha-2,3-sialyltransferase (sialyltransferase 4A): 134178689, 134197014.
* GM2 <=> GM1. GM1 + H2O <=> GM2 + D-Galactose (R06010, EC 3.2.1.23). Catalysed by beta-galactosidase: 134179830.
* GD3 <=> GD2. UDP-N-acetyl-D-galactosamine + GD3 <=> UDP + GD2 (R05946, EC 2.4.1.92). Catalysed by (N-Acetylneuraminyl)-galactosylglucosylceramide N-acetylgalactosaminyltransferase: 134186469.
* GD1b <=> GT1b. CMP-N-acetylneuraminate + GD1b <=> CMP + GT1b (R05949, EC 2.4.3.2). Catalysed by beta-galactoside alpha-2,3-sialyltransferase (sialyltransferase 4A): 134178689, 134197014.
* GT3 <=> GT2. UDP-N-acetyl-D-galactosamine + GT3 <=> UDP + GT2 (R05952, EC 2.4.1.92). Catalysed by (N-Acetylneuraminyl)-galactosylglucosylceramide N-acetylgalactosaminyltransferase: 134186469.
* Phosphatidylethanolamine <=> Phosphatidate. Phosphatidylethanolamine + H2O <=> Ethanolamine + Phosphatidate (R02051, EC 3.1.4.4). Catalysed by phospholipase D1/2: 134188400; phospholipase D3/4: 134179410.
* CDP-diacylglycerol <=> Phosphatidylglycerophosphate. CDP-diacylglycerol + sn-Glycerol 3-phosphate <=> CMP + Phosphatidylglycerophosphate (R01801, EC 2.7.8.5). Catalysed by CDP-diacylglycerol---glycerol-3-phosphate 3-phosphatidyltransferase: 134184544.
* CDP-diacylglycerol + Phosphatidylglycerol <=> Cardiolipin. Phosphatidylglycerol + CDP-diacylglycerol <=> Cardiolipin + CMP (R02030, EC 2.7.8.41). Catalysed by cardiolipin synthase (CMP-forming): 134179713.
* D-Glucose 6-phosphate <=> D-Glucose. ATP + D-Glucose <=> ADP + D-Glucose 6-phosphate (R00299, EC 2.7.1.1). Catalysed by hexokinase: 134187997.
* D-Glucose 6-phosphate <=> D-Fructose 6-phosphate (R00771, EC 5.3.1.9). Catalysed by glucose-6-phosphate isomerase: 134189434.
* D-Glucose 6-phosphate <=> 1D-myo-Inositol 3-phosphate (R07324, EC 5.5.1.4). Catalysed by myo-inositol-1-phosphate synthase: 134181167.
* D-Ornithine <=> 5-Amino-2-oxopentanoic acid. D-Ornithine + H2O + Oxygen <=> 5-Amino-2-oxopentanoic acid + Ammonia + Hydrogen peroxide (R02457, EC 1.4.3.3). Catalysed by D-amino-acid oxidase: 134189420.
* Lactosylceramide <=> Glucosylceramide. Lactosylceramide + H2O <=> Glucosylceramide + D-Galactose (R03355, EC 3.2.1.23). Catalysed by beta-galactosidase: 134181456, 134193014; beta-galactosidase: 134179830.
* Lactosylceramide <=> GA2. UDP-N-acetyl-D-galactosamine + Lactosylceramide <=> UDP + GA2 (R05938, EC 2.4.1.92). Catalysed by (N-Acetylneuraminyl)-galactosylglucosylceramide N-acetylgalactosaminyltransferase: 134186469.
* Asialo-GM1 <=> GM1b. CMP-N-acetylneuraminate + Asialo-GM1 <=> CMP + GM1b (R05957, EC 2.4.3.2). Catalysed by beta-galactoside alpha-2,3-sialyltransferase (sialyltransferase 4A): 134178689, 134197014.
* Lactosylceramide sulfate <=> Gangliotriaosylceramide-II3 sulfate. UDP-N-acetyl-D-galactosamine + Lactosylceramide sulfate <=> UDP + Gangliotriaosylceramide-II3 sulfate (R12962, EC 2.4.1.92). Catalysed by (N-Acetylneuraminyl)-galactosylglucosylceramide N-acetylgalactosaminyltransferase: 134186469.
* Glutathione <=> Cys-Gly. Glutathione + H2O <=> Cys-Gly + L-Glutamate (R00494, EC 3.4.19.13). Catalysed by gamma-glutamyltranspeptidase / glutathione hydrolase: 134184215.
* Cys-Gly <=> Glycine + L-Cysteine. Cys-Gly + H2O <=> L-Cysteine + Glycine (R00899, EC 3.4.11.1). Catalysed by leucyl aminopeptidase: 134197130.
* Glutathione <=> (5-L-Glutamyl)-L-amino acid. Glutathione + L-Amino acid <=> Cys-Gly + (5-L-Glutamyl)-L-amino acid (R01262, EC 2.3.2.2). Catalysed by gamma-glutamyltranspeptidase / glutathione hydrolase: 134184215.
* Glutathione <=> R-S-Glutathione. RX + Glutathione <=> Halide + R-S-Glutathione (R03522, EC 2.5.1.18). Catalysed by glutathione S-transferase kappa 1: 134182446; glutathione dehydrogenase/transferase: 134177221; glutathione transferase: 134193372.
* R-S-Glutathione <=> R-S-Cysteinylglycine. R-S-Glutathione + H2O <=> R-S-Cysteinylglycine + L-Glutamate (R03916, EC 2.3.2.2). Catalysed by gamma-glutamyltranspeptidase / glutathione hydrolase: 134184215.
* R-S-Cysteinylglycine <=> S-Substituted L-cysteine. R-S-Cysteinylglycine + H2O <=> S-Substituted L-cysteine + Glycine (R04951, EC 3.4.11.1). Catalysed by leucyl aminopeptidase: 134197130.
* Glutathione disulfide <=> Glutathione. 2 Glutathione + NADP+ <=> Glutathione disulfide + NADPH + H+ (R00115, EC 1.8.1.7). Catalysed by glutathione reductase (NADPH): 134196445.
